Lactobacillus mucosae DPC 6426 (Tjmoutinho/Lactobacillus): Glycine, serine and threonine metabolism
Organism: Limosilactobacillus mucosae
14 reactions and 17 genes.
The model file names no subsystems; reactions are grouped by the subsystem or pathway that their identifiers have in BiGG, VMH, KEGG or MetaCyc, so a group may be only a fragment of its pathway.

1. ATP:L-aspartate 4-phosphotransferase, EC 2.7.2.4
   ATP + L-Aspartate <-> ADP + 4-Phospho-L-aspartate  (cytosol)
   Genes: 97478_._11_._peg_._1826

2. L-Aspartate-4-semialdehyde:NADP+ oxidoreductase (phosphorylating), EC 1.2.1.11
   NADPH + H+ + 4-Phospho-L-aspartate -> NADP + Phosphate + L-Aspartate4-semialdehyde  (cytosol)
   Genes: 97478_._11_._peg_._764 or 97478_._11_._peg_._764

3. L-Homoserine:NAD+ oxidoreductase, EC 1.1.1.3
   NAD + L-Homoserine <-> NADH + H+ + L-Aspartate4-semialdehyde  (cytosol)
   Genes: 97478_._11_._peg_._1756 or 97478_._11_._peg_._1756

4. L-Homoserine:NADP+ oxidoreductase, EC 1.1.1.3
   NADP + L-Homoserine <-> NADPH + H+ + L-Aspartate4-semialdehyde  (cytosol)
   Genes: 97478_._11_._peg_._1756 or 97478_._11_._peg_._1756

5. ATP:(R)-glycerate 3-phosphotransferase, EC 2.7.1.31
   ATP + Glycerate <-> ADP + H+ + 3-Phosphoglycerate  (cytosol)
   Genes: 97478_._11_._peg_._1700 or 97478_._11_._peg_._895

6. 3-Phospho-D-glycerate:NAD+ 2-oxidoreductase, EC 1.1.1.95
   NAD + 3-Phosphoglycerate <-> NADH + H+ + 3-Phosphonooxypyruvate  (cytosol)
   Genes: 97478_._11_._peg_._1114 or 97478_._11_._peg_._1626

7. 3-Phosphoserine:2-oxoglutarate aminotransferase, EC 2.6.1.52
   2-Oxoglutarate + phosphoserine <-> L-Glutamate + 3-Phosphonooxypyruvate  (cytosol)
   Genes: 97478_._11_._peg_._1115

8. ATP:L-homoserine O-phosphotransferase, EC 2.7.1.39
   ATP + L-Homoserine <-> ADP + H+ + O-Phospho-L-homoserine  (cytosol)
   Genes: 97478_._11_._peg_._1755

9. O-phospho-L-homoserine phosphate-lyase (adding water;L-threonine-forming), EC 4.2.3.1, 4.2.99.2
   H2O + O-Phospho-L-homoserine -> Phosphate + L-Threonine  (cytosol)
   Genes: 97478_._11_._peg_._1757

10. L-threonine acetaldehyde-lyase (glycine-forming), EC 4.1.2.5
   L-Threonine <-> Glycine + Acetaldehyde  (cytosol)
   Genes: 97478_._11_._peg_._1681

11. L-Arginine:glycine amidinotransferase, EC 2.1.4.1
   Glycine + L-Arginine <-> Ornithine + Glycocyamine  (cytosol)
   Genes: 97478_._11_._peg_._259

12. rxn12191, EC 1.1.1.-, 1.1.1.1
   NADP + Choline <-> NADPH + H+ + Betaine aldehyde  (cytosol)
   Genes: 97478_._11_._peg_._46 or 97478_._11_._peg_._605 or 97478_._11_._peg_._659 or 97478_._11_._peg_._727

13. choline dehydrogenase, EC 1.1.1.1
   NAD + Choline <-> NADH + H+ + Betaine aldehyde  (cytosol)
   Genes: 97478_._11_._peg_._46 or 97478_._11_._peg_._605 or 97478_._11_._peg_._659 or 97478_._11_._peg_._727

14. S-aminomethyldihydrolipoylprotein:(6S)-tetrahydrofolate aminomethyltransferase (ammonia-forming), EC 2.1.2.10
   Tetrahydrofolate + S-Aminomethyldihydrolipoylprotein -> NH3 + 5-10-Methylenetetrahydrofolate + Dihydrolipolprotein  (cytosol)
   Genes: 97478_._11_._peg_._832